One subsystem of KBase model GCF_000255535.1, a genome-scale metabolic model of Rahnella aquatilis HX2: 20 reactions and 24 genes.
The model file names no subsystems; reactions are grouped by the subsystem or pathway that their identifiers have in BiGG, VMH, KEGG or MetaCyc, so a group may be only a fragment of its pathway.

1. ATP:shikimate 3-phosphotransferase, EC 2.7.1.71
   ATP + Shikimate <=> ADP + H+ + 3-phosphoshikimate  (cytosol)
   Genes: Q7S_RS01320 or Q7S_RS17010
   KEGG R02412

2. Phosphoenolpyruvate:3-phosphoshikimate 5-O-(1-carboxyvinyl)-transferase, EC 2.5.1.19
   Phosphoenolpyruvate + 3-phosphoshikimate <=> Phosphate + 5-O--1-Carboxyvinyl-3-phosphoshikimate  (cytosol)
   Genes: Q7S_RS07290
   KEGG R03460

3. 5-O-(1-Carboxyvinyl)-3-phosphoshikimate phosphate-lyase (chorismate-forming), EC 4.2.3.5
   5-O--1-Carboxyvinyl-3-phosphoshikimate => Phosphate + Chorismate  (cytosol)
   Genes: Q7S_RS05855
   KEGG R01714

4. Chorismate pyruvate-lyase (amino-accepting), EC 4.1.3.27
   L-Glutamine + Chorismate => Pyruvate + L-Glutamate + H+ + Anthranilate  (cytosol)
   Genes: Q7S_RS12930 and Q7S_RS12925
   KEGG R00986

5. N-(5-Phospho-D-ribosyl)anthranilate:pyrophosphate phosphoribosyl-transferase, EC 2.4.2.18
   Anthranilate + PRPP => PPi + H+ + N-5-phosphoribosyl-anthranilate  (cytosol)
   Genes: Q7S_RS12935
   KEGG R01073

6. N-(5-Phospho-beta-D-ribosyl)anthranilate ketol-isomerase, EC 5.3.1.24
   N-5-phosphoribosyl-anthranilate <=> 1-(2-carboxyphenylamino)-1-deoxyribulose 5-phosphate  (cytosol)
   Genes: Q7S_RS12940
   KEGG R03509

7. 1-(2-Carboxyphenylamino)-1-deoxy-D-ribulose-5-phosphate carboxy-lyase(cyclizing), EC 4.1.1.48
   H+ + 1-(2-carboxyphenylamino)-1-deoxyribulose 5-phosphate => H2O + CO2 + Indoleglycerol phosphate  (cytosol)
   Genes: Q7S_RS12940
   KEGG R03508

8. (1S,2R)-1-C-(indol-3-yl)glycerol 3-phosphate D-glyceraldehyde-3-phosphate-lyase, EC 4.1.2.8, 4.2.1.20
   Indoleglycerol phosphate <=> Glyceraldehyde3-phosphate + indol  (cytosol)
   Genes: Q7S_RS12950 and Q7S_RS12945
   KEGG R02340

9. L-serine hydro-lyase (adding indole; L-tryptophan-forming), EC 4.2.1.122, 4.2.1.20
   L-Serine + indol => H2O + L-Tryptophan  (cytosol)
   Genes: Q7S_RS12950 and Q7S_RS12945
   KEGG R00674

10. Chorismate pyruvatemutase, EC 5.4.99.5
   Chorismate => Prephenate  (cytosol)
   Genes: Q7S_RS05160
   KEGG R01715

11. Prephenate:NAD+ oxidoreductase(decarboxylating), EC 1.3.1.12
   NAD + Prephenate => NADH + CO2 + p-hydroxyphenylpyruvate  (cytosol)
   Genes: Q7S_RS03415
   KEGG R01728

12. Prephenate:NADP+ oxidoreductase(decarboxylating), EC 1.3.1.13
   NADP + Prephenate => NADPH + CO2 + p-hydroxyphenylpyruvate  (cytosol)
   Genes: Q7S_RS03415
   KEGG R01730

13. prephenate hydro-lyase (decarboxylating; phenylpyruvate-forming), EC 4.2.1.51, 4.2.1.91
   H+ + Prephenate => H2O + CO2 + Phenylpyruvate  (cytosol)
   Genes: Q7S_RS03420 or Q7S_RS20580
   KEGG R01373

14. L-arogenate:2-oxoglutarate aminotransferase, EC 2.6.1.57, 2.6.1.78
   Oxaloacetate + Pretyrosine <=> L-Aspartate + Prephenate  (cytosol)
   Genes: Q7S_RS20560
   KEGG R01731

15. chorismate pyruvate-lyase (amino-accepting; anthranilate-forming), EC 4.1.3.27
   NH3 + Chorismate => H2O + Pyruvate + H+ + Anthranilate  (cytosol)
   Genes: Q7S_RS12930 and Q7S_RS12925
   KEGG R00985

16. Shikimate:NADP+ 3-oxidoreductase, EC 1.1.1.25, 1.1.1.282
   NADP + Shikimate <=> NADPH + H+ + 3-Dehydroshikimate  (cytosol)
   Genes: Q7S_RS01880 or Q7S_RS18180
   KEGG R02413

17. Phosphoenolpyruvate:D-erythrose-4-phosphate C-(1-carboxyvinyl)transferase (phosphate hydrolysing, 2-carboxy-2-oxoethyl-forming), EC 2.5.1.54, 4.1.2.15
   H2O + Phosphoenolpyruvate + D-Erythrose4-phosphate => Phosphate + DAHP  (cytosol)
   Genes: Q7S_RS15610 and Q7S_RS03410 and Q7S_RS13850
   KEGG R01826

18. 2-Dehydro-3-deoxy-D-arabino-heptonate 7-phosphate phosphate-lyase (cyclyzing), EC 4.2.3.4
   DAHP => Phosphate + 5-Dehydroquinate  (cytosol)
   Genes: Q7S_RS01325
   KEGG R03083

19. 3-Dehydroquinate hydro-lyase, EC 4.2.1.10
   5-Dehydroquinate => H2O + 3-Dehydroshikimate  (cytosol)
   Genes: Q7S_RS13155 and Q7S_RS20245
   KEGG R03084

20. Quinate:pyrroloquinoline-quinone 3-oxidoreductase, EC 1.1.5.8, 1.1.99.25
   Pyrroloquinoline-quinone + Quinate => 5-Dehydroquinate + PQQH2  (cytosol)
   Genes: Q7S_RS23815
   KEGG R01873

Subsystem: Phenylalanine, tyrosine and tryptophan biosynthesis